One subsystem of 1196191.3 (emmamglass/PATHGENN), a genome-scale metabolic model of Listeria monocytogenes serotype 1/2a str. 10-1321: 15 reactions and 14 genes.
The model file names no subsystems; reactions are grouped by the subsystem or pathway that their identifiers have in BiGG, VMH, KEGG or MetaCyc, so a group may be only a fragment of its pathway.
Identifiers like lmt:LMRG_00798 are KEGG genes, often of other species, which seem to stand in for this genome's matching genes.

1. RXN-6321, EC 2.1.2.10
   5-Formyltetrahydrofolate + H+ → 5-10-Methenyltetrahydrofolate + H2O  (cytosol)
   Genes: lmt:LMRG_00798

2. N2-Formyl-N1-(5-phospho-D-ribosyl)glycinamide formyltransferase, EC 2.1.2.2
   2 H+ + Tetrahydrofolate + N-Formyl-GAR ⇌ H2O + 5-10-Methenyltetrahydrofolate + GAR  (cytosol)
   Genes: lmo:lmo1766

3. Methenyltetrahydrofolate Cyclohydrolase, EC 3.5.4.9
   H+ + 10-Formyltetrahydrofolate ⇌ H2O + 5-10-Methenyltetrahydrofolate  (cytosol)
   Genes: pbk:Back11_04660 or lmo:lmo1360

4. Methylenetetrahydrofolate Dehydrogenase (Nadp+), EC 1.5.1.5
   NADPH + 5-10-Methenyltetrahydrofolate ⇌ NADP + 5-10-Methylenetetrahydrofolate  (cytosol)
   Genes: pbk:Back11_04660 or lmo:lmo1360

5. 5-Methyltetrahydrofolate:Nad+ Oxidoreductase, EC 1.5.1.20
   NADH + H+ + 5-10-Methylenetetrahydrofolate ⇌ NAD + 5-Methyltetrahydrofolate  (cytosol)
   Genes: bbar:RHAL1_02630

6. 5,10-methylenetetrahydrofolate reductase (FADH)-(NADP), EC 1.5.1.20
   NADPH + H+ + 5-10-Methylenetetrahydrofolate ⇌ NADP + 5-Methyltetrahydrofolate  (cytosol)
   Genes: bbar:RHAL1_02630

7. 5-Formyltetrahydrofolate Cyclo-Ligase, EC 6.3.3.2
   ATP + 5-Formyltetrahydrofolate → ADP + Phosphate + 5-10-Methenyltetrahydrofolate  (cytosol)
   Genes: rum:CK1_06990 or lmo:lmo1336 or lki:LKI_09915

8. Formate--Tetrahydrofolate Ligase, EC 6.3.4.3
   Tetrahydrofolate + ATP + Formate ⇌ 10-Formyltetrahydrofolate + ADP + Phosphate  (cytosol)
   Genes: asac:ATHSA_0965 or lmn:LM5578_2078

9. 10-Formyltetrahydrofolate:L-methionyl-tRNA N-formyltransferase, EC 2.1.2.9
   L-Methionyl-tRNA + 10-Formyltetrahydrofolate ⇌ N-Formylmethionyl-tRNA + H+ + Tetrahydrofolate  (cytosol)
   Genes: eat:EAT1b_2867 or lmn:LM5578_2025

10. 5,6,7,8-Tetrahydrofolate:Nadp+ Oxidoreductase, EC 1.5.1.3
   Folate + 2 NADPH + 2 H+ ⇌ 2 NADP + Tetrahydrofolate  (cytosol)
   Genes: tpt:Tpet_1150 or lmn:LM5578_2075

11. 5,6,7,8-tetrahydrofolate:NADP+ oxidoreductase, EC 1.5.1.3
   NADP + Tetrahydrofolate ⇌ NADPH + H+ + Dihydrofolate  (cytosol)
   Genes: tpt:Tpet_1150 or lmn:LM5578_2075

12. Dihydrofolate:NAD+ oxidoreductase, EC 1.5.1.3
   NAD + Dihydrofolate ⇌ NADH + H+ + Folate  (cytosol)
   Genes: tpt:Tpet_1150 or lmn:LM5578_2075

13. 5,6,7,8-Tetrahydrofolate:NAD+ oxidoreductase, EC 1.5.1.3
   2 NAD + Tetrahydrofolate ⇌ 2 NADH + 2 H+ + Folate  (cytosol)
   Genes: tpt:Tpet_1150 or lmn:LM5578_2075

14. Dihydrofolate:NADP+ oxidoreductase, EC 1.5.1.3
   NADP + Dihydrofolate ⇌ NADPH + H+ + Folate  (cytosol)
   Genes: tpt:Tpet_1150 or lmn:LM5578_2075

15. 5,6,7,8-Tetrahydrofolate:NAD+ oxidoreductase, EC 1.5.1.3
   NADH + H+ + Dihydrofolate ⇌ NAD + Tetrahydrofolate  (cytosol)
   Genes: tpt:Tpet_1150 or lmn:LM5578_2075

Subsystem: One carbon pool by folate